2702.107 (emmamglass/bacterialvaginosis_interactions): Propanoate metabolism
Organism: Gardnerella vaginalis
5 reactions and 6 genes.
The model file names no subsystems; reactions are grouped by the subsystem or pathway that their identifiers have in BiGG, VMH, KEGG or MetaCyc, so a group may be only a fragment of its pathway.
Gene identifiers with a prefix, such as gvh:HMPREF9231_0868, appear to be sequence matches in KEGG and can belong to other species.

- 1,2-Propanediol + NAD ⇌ NADH + H+ + L-Lactaldehyde in the cytosol. Propane-1,2-diol:NAD+ oxidoreductase (EC 1.1.1.77), encoded by gvh:HMPREF9231_0868.
- 2-Hydroxybutyrate + NAD ⇌ NADH + H+ + 2-Oxobutyrate in the cytosol. 2-Hydroxybutyrate:NAD+ oxidoreductase (EC 1.1.1.27), encoded by gvh:HMPREF9231_0845 or gvg:HMPREF0421_20527.
- 2-Oxobutyrate + CoA ⇌ Formate + Propionyl-CoA in the cytosol. 2-Oxobutanoate formate lyase (EC 2.3.1.-, 2.3.1.54), encoded by gvg:HMPREF0421_20633.
- Propionyl-CoA + Phosphate ⇌ Propionyl phosphate + CoA in the cytosol. PTAALT-RXN (EC 2.3.1.-, 2.3.1.222, 2.3.1.8), encoded by gvh:HMPREF9231_0975.
- Propionate + ATP ⇌ ADP + Propionyl phosphate in the cytosol. ATP:propanoate phosphotransferase (EC 2.7.2.1, 2.7.2.15), encoded by gvh:HMPREF9231_0976.